Alanine, aspartate and glutamate metabolism in Neisseria gonorrhoeae
Subsystem of 485.9947 (emmamglass/Bacterial_Pathogens_GENRE_Database), a genome-scale metabolic model of Neisseria gonorrhoeae. It holds 19 reactions and 21 genes.
The model file names no subsystems; reactions are grouped by the subsystem or pathway that their identifiers have in BiGG, VMH, KEGG or MetaCyc, so a group may be only a fragment of its pathway.
Gene identifiers with a prefix, such as hgn:E6W36_08880, appear to be sequence matches in KEGG and can belong to other species.

1. 2-Oxosuccinamate amidohydrolase, EC 3.5.1.-, 3.5.1.3
   2-Oxosuccinamate + H2O <-> NH3 + Oxaloacetate  (cytosol)
   Genes: hgn:E6W36_08880

2. 2-oxoglutarate-glutamate aminotransferase, EC 2.6.1.1
   2-Oxoglutarate + L-Aspartate <-> L-Glutamate + Oxaloacetate  (cytosol)
   Genes: ngo:NGO1452

3. Glutamate Dehydrogenase 2, EC 1.4.1.3, 1.4.1.4
   NADP + H2O + L-Glutamate <-> NADPH + NH3 + 2-Oxoglutarate + H+  (cytosol)
   Genes: ngo:NGO1358

4. 2-Oxoglutaramate amidohydrolase, EC 3.5.1.-, 3.5.1.111, 3.5.1.3
   2-Oxoglutaramate + H2O <-> NH3 + 2-Oxoglutarate  (cytosol)
   Genes: hgn:E6W36_08880

5. ALT, EC 2.6.1.2
   2-Oxoglutarate + L-Alanine <-> Pyruvate + L-Glutamate  (cytosol)
   Genes: lhk:LHK_02491 or ngk:NGK_0738

6. L-Glutamate:NAD+ oxidoreductase (deaminating), EC 1.4.1.2, 1.4.1.3, 1.4.1.4
   H2O + NAD + L-Glutamate <-> NADH + NH3 + 2-Oxoglutarate + H+  (cytosol)
   Genes: nmn:NMCC_1388 or nla:NLA_7960

7. Glutamate-Ammonia Ligase, EC 6.3.1.2
   ATP + NH3 + L-Glutamate -> ADP + Phosphate + L-Glutamine + H+  (cytosol)
   Genes: nms:NMBM01240355_0369

8. GLUN, EC 3.5.1.2, 3.5.1.38, 6.3.5.4
   H2O + L-Glutamine -> NH3 + L-Glutamate  (cytosol)
   Genes: ngk:NGK_0067 or haxi:HAALTHF_04080n or ngo:NGO0048

9. Glucosamine--Fructose-6-Phosphate Aminotransferase (Isomerizing), EC 2.6.1.16
   L-Glutamine + D-fructose-6-phosphate <-> D-Glucosamine phosphate + L-Glutamate  (cytosol)
   Genes: ngk:NGK_2188 or red:roselon_00100

10. (S)-1-Pyrroline-5-Carboxylate:Nadp+ Oxidoreductase, EC 1.5.1.12
   2 H2O + NADP + 1-Pyrroline-5-carboxylate <-> NADPH + L-Glutamate + H+  (cytosol)
   Genes: ngo:NGO1552a

11. 1-Pyrroline-5-Carboxylate Dehydrogenase, EC 1.5.1.12
   2 H2O + NAD + 1-Pyrroline-5-carboxylate <-> NADH + L-Glutamate + H+  (cytosol)
   Genes: ngo:NGO1552a

12. L-aspartate:L-glutamine amido-ligase (AMP-forming), EC 6.3.5.4
   H2O + ATP + L-Aspartate + L-Glutamine -> PPi + AMP + L-Glutamate + 2 H+ + L-Asparagine  (cytosol)

13. ASNN, EC 3.5.1.1, 3.5.1.38
   L-Asparagine + H2O -> NH3 + L-Aspartate  (cytosol)
   Genes: ngo:NGO1339

14. ARGSS, EC 6.3.4.5
   L-Aspartate + Citrulline + ATP -> L-Argininosuccinate + PPi + AMP + 2 H+  (cytosol)
   Genes: ngo:NGO1961

15. 2-(Nomega-L-arginino)succinate arginine-lyase (fumarate-forming), EC 4.3.2.1
   L-Argininosuccinate <-> L-Arginine + Fumarate  (cytosol)
   Genes: ngo:NGO0219

16. L-Aspartate ammonia-lyase, EC 3.5.1.38, 4.3.1.1
   L-Aspartate <-> NH3 + Fumarate  (cytosol)
   Genes: ngk:NGK_1372

17. L-ASPARTATE-OXIDASE-RXN, EC 1.4.3.16, 1.4.3.2
   H2O + O2 + L-Aspartate -> NH3 + H2O2 + Oxaloacetate  (cytosol)
   Genes: ngo:NGO1568

18. Succinate-Semialdehyde Dehydrogenase (Nad(P)+), EC 1.2.1.16, 1.2.1.79
   4-Oxobutanoate + H2O + NADP <-> NADPH + Succinate + 2 H+  (cytosol)
   Genes: ngo:NGO0665 or ngo:NGO1061

19. Succinate-semialdehyde dehydrogenase, EC 1.2.1.16, 1.2.1.24
   H2O + NAD + 4-Oxobutanoate <-> NADH + Succinate + 2 H+  (cytosol)
   Genes: ngo:NGO0665 or ngo:NGO1061